A KEGG organism pathway
Organism: Leuresthes tenuis (California grunion) (Eukaryotes > Animals > Fishes > other Teleostei)
Projected from a reference pathway through KEGG orthologs, so not all of it need apply to this organism.
Only part of this genome's gene assignments is listed here.

## Reaction sequence 1 (genes listed for only part of it)
1. beta-D-Glucose 6-phosphate <=> D-Glucono-1,5-lactone 6-phosphate. Reaction R02736 or R10907.
2. D-Glucono-1,5-lactone 6-phosphate <=> 6-Phospho-D-gluconate. D-Glucono-1,5-lactone 6-phosphate + H2O <=> 6-Phospho-D-gluconate (R02035, EC 3.1.1.31). Catalysed by 6-phosphogluconolactonase: pgls (140273843).
3. 6-Phospho-D-gluconate <=> D-Ribulose 5-phosphate. 6-Phospho-D-gluconate + NADP+ <=> D-Ribulose 5-phosphate + CO2 + NADPH + H+ (R01528, EC 1.1.1.44). Catalysed by 6-phosphogluconate dehydrogenase: pgd (140271293). Alternatively: 6-Phospho-D-gluconate + NAD+ <=> D-Ribulose 5-phosphate + CO2 + NADH + H+ (R10221, EC 1.1.1.343). Catalysed by 6-phosphogluconate dehydrogenase: pgd.

## Further reactions
Acetyl-CoA <=> Malonyl-CoA. ATP + Acetyl-CoA + HCO3- <=> ADP + Orthophosphate + Malonyl-CoA (R00742, EC 6.4.1.2). Catalysed by acetyl-CoA carboxylase / biotin carboxylase 2: acacb (140309925); acetyl-CoA carboxylase / biotin carboxylase 1: acaca (140279254).
3-Hydroxypropionyl-CoA <=> Propenoyl-CoA. 3-Hydroxypropionyl-CoA <=> Propenoyl-CoA + H2O (R03045, EC 4.2.1.17). Catalysed by enoyl-CoA hydratase: echs1 (140313107); enoyl-CoA hydratase / 3-hydroxyacyl-CoA dehydrogenase / 3,2-trans-enoyl-CoA isomerase: ehhadh (140319503); enoyl-CoA hydratase / long-chain 3-hydroxyacyl-CoA dehydrogenase: hadhab (140270790).
Propanoyl-CoA <=> (S)-Methylmalonyl-CoA. ATP + Propanoyl-CoA + HCO3- <=> ADP + Orthophosphate + (S)-Methylmalonyl-CoA (R01859, EC 6.4.1.3). Catalysed by propionyl-CoA carboxylase alpha subunit: pcca (140313441); propionyl-CoA carboxylase beta subunit: pccb (140270868).
(R)-Methylmalonyl-CoA <=> Succinyl-CoA (R00833, EC 5.4.99.2). Catalysed by methylmalonyl-CoA mutase: mmut (140267166).
Succinate <=> Fumarate. Quinone + Succinate <=> Hydroquinone + Fumarate (R02164, EC 1.3.5.1). Catalysed by succinate dehydrogenase (ubiquinone) cytochrome b560 subunit: sdhc (140268877).
Fumarate <=> (S)-Malate. (S)-Malate <=> Fumarate + H2O (R01082, EC 4.2.1.2). Catalysed by fumarate hydratase, class II: fh (140311973).
Crotonoyl-CoA <=> (S)-3-Hydroxybutanoyl-CoA. (S)-3-Hydroxybutanoyl-CoA <=> Crotonoyl-CoA + H2O (R03026, EC 4.2.1.17). Catalysed by enoyl-CoA hydratase: echs1; enoyl-CoA hydratase / 3-hydroxyacyl-CoA dehydrogenase / 3,2-trans-enoyl-CoA isomerase: ehhadh; enoyl-CoA hydratase / long-chain 3-hydroxyacyl-CoA dehydrogenase: hadhab.
(S)-3-Hydroxybutanoyl-CoA <=> Acetoacetyl-CoA. (S)-3-Hydroxybutanoyl-CoA + NAD+ <=> Acetoacetyl-CoA + NADH + H+ (R01975, EC 1.1.1.35). Catalysed by 3-hydroxyacyl-CoA dehydrogenase: hadh (140305925); enoyl-CoA hydratase / 3-hydroxyacyl-CoA dehydrogenase / 3,2-trans-enoyl-CoA isomerase: ehhadh.
Pyruvate <=> Oxaloacetate. ATP + Pyruvate + HCO3- <=> ADP + Orthophosphate + Oxaloacetate (R00344, EC 6.4.1.1). Catalysed by pyruvate carboxylase: 140282208.
Oxaloacetate <=> (S)-Malate. (S)-Malate + NAD+ <=> Oxaloacetate + NADH + H+ (R00342, EC 1.1.1.37). Catalysed by malate dehydrogenase: mdh2 (140316742).
2-Oxoglutarate <=> Isocitrate. Isocitrate + NADP+ <=> 2-Oxoglutarate + CO2 + NADPH + H+ (R00267, EC 1.1.1.42). Catalysed by isocitrate dehydrogenase: 140301687, idh2 (140307080), idh1 (140319631).
Isocitrate <=> cis-Aconitate. Isocitrate <=> cis-Aconitate + H2O (R01900, EC 4.2.1.3). Catalysed by aconitate hydratase: 140273009, aco2 (140277893), aco1 (140282276).
cis-Aconitate <=> Citrate. Citrate <=> cis-Aconitate + H2O (R01325, EC 4.2.1.3). Catalysed by aconitate hydratase: 140273009, aco2, aco1.
Citrate <=> Acetyl-CoA. ATP + Citrate + CoA <=> ADP + Orthophosphate + Acetyl-CoA + Oxaloacetate (R00352, EC 2.3.3.8). Catalysed by ATP citrate (pro-S)-lyase: aclya (140272649), 140277926.
Isocitrate <=> Oxalosuccinate. Isocitrate + NADP+ <=> Oxalosuccinate + NADPH + H+ (R01899, EC 1.1.1.42). Catalysed by isocitrate dehydrogenase: 140301687, idh2, idh1.
Oxalosuccinate <=> 2-Oxoglutarate. Oxalosuccinate <=> 2-Oxoglutarate + CO2 (R00268, EC 1.1.1.42). Catalysed by isocitrate dehydrogenase: 140301687, idh2, idh1.
2-Oxoglutarate <=> L-Glutamate. L-Glutamate + NADP+ + H2O <=> 2-Oxoglutarate + Ammonia + NADPH + H+ (R00248, EC 1.4.1.3). Catalysed by glutamate dehydrogenase (NAD(P)+): glud1b (140278741), 140312685.
3-Phospho-D-glycerate <=> 3-Phospho-D-glyceroyl phosphate. ATP + 3-Phospho-D-glycerate <=> ADP + 3-Phospho-D-glyceroyl phosphate (R01512, EC 2.7.2.3). Catalysed by phosphoglycerate kinase: pgk1 (140279245).
3-Phospho-D-glyceroyl phosphate <=> D-Glyceraldehyde 3-phosphate. D-Glyceraldehyde 3-phosphate + Orthophosphate + NAD+ <=> 3-Phospho-D-glyceroyl phosphate + NADH + H+ (R01061, EC 1.2.1.12). Catalysed by glyceraldehyde 3-phosphate dehydrogenase (phosphorylating): 140275116, gapdh (140316267).
D-Glyceraldehyde 3-phosphate <=> Glycerone phosphate (R01015, EC 5.3.1.1). Catalysed by triosephosphate isomerase (TIM): tpi1a (140274873), 140316250.
D-Glyceraldehyde 3-phosphate + Glycerone phosphate <=> D-Fructose 1,6-bisphosphate. D-Fructose 1,6-bisphosphate <=> Glycerone phosphate + D-Glyceraldehyde 3-phosphate (R01068, EC 4.1.2.13). Catalysed by fructose-bisphosphate aldolase, class I: aldoab (140278141), aldocb (140279162), aldoca (140314146), aldob (140318123).
D-Erythrose 4-phosphate + Glycerone phosphate <=> Sedoheptulose 1,7-bisphosphate. Sedoheptulose 1,7-bisphosphate <=> Glycerone phosphate + D-Erythrose 4-phosphate (R01829, EC 4.1.2.13). Catalysed by fructose-bisphosphate aldolase, class I: aldoab, aldocb, aldoca, aldob.
D-Ribose 5-phosphate <=> D-Ribulose 5-phosphate (R01056, EC 5.3.1.6). Catalysed by ribose 5-phosphate isomerase A: rpia (140270317).
Glutaryl-CoA <=> Crotonoyl-CoA. Glutaryl-CoA + Electron-transferring flavoprotein <=> Crotonoyl-CoA + Reduced electron-transferring flavoprotein + CO2 (R02488, EC 1.3.8.6). Catalysed by glutaryl-CoA dehydrogenase: gcdhb (140273132), 140305520.
L-2-Aminoadipate <=> 2-Oxoadipate. L-2-Aminoadipate + 2-Oxoglutarate <=> 2-Oxoadipate + L-Glutamate (R01939, EC 2.6.1.39). Catalysed by kynurenine/2-aminoadipate aminotransferase: aadat (140281980).
L-Serine <=> Hydroxypyruvate. L-Serine + Glyoxylate <=> Hydroxypyruvate + Glycine (R00588, EC 2.6.1.45). Catalysed by alanine-glyoxylate transaminase / serine-glyoxylate transaminase / serine-pyruvate transaminase: agxtb (140268331), agxta (140312345).
Hydroxypyruvate <=> D-Glycerate. D-Glycerate + NAD+ <=> Hydroxypyruvate + NADH + H+ (R01388, EC 1.1.1.81). Catalysed by glyoxylate/hydroxypyruvate reductase: grhprb (140304601), grhpra (140318110).
D-Glycerate <=> 2-Phospho-D-glycerate. D-Glycerate + ATP <=> 2-Phospho-D-glycerate + ADP (R08572, EC 2.7.1.165). Catalysed by glycerate 2-kinase: glyctk (140303269).
5-Carboxy-2-pentenoyl-CoA <=> (3S)-3-Hydroxyadipyl-CoA. 5-Carboxy-2-pentenoyl-CoA + H2O <=> (3S)-3-Hydroxyadipyl-CoA (R06942, EC 4.2.1.17). Catalysed by enoyl-CoA hydratase: echs1; enoyl-CoA hydratase / 3-hydroxyacyl-CoA dehydrogenase / 3,2-trans-enoyl-CoA isomerase: ehhadh; enoyl-CoA hydratase / long-chain 3-hydroxyacyl-CoA dehydrogenase: hadhab.
(3S)-3-Hydroxyadipyl-CoA <=> 3-Oxoadipyl-CoA. (3S)-3-Hydroxyadipyl-CoA + NAD+ <=> 3-Oxoadipyl-CoA + NADH + H+ (R06941, EC 1.1.1.35). Catalysed by 3-hydroxyacyl-CoA dehydrogenase: hadh; enoyl-CoA hydratase / 3-hydroxyacyl-CoA dehydrogenase / 3,2-trans-enoyl-CoA isomerase: ehhadh.
Oxaloacetate <=> L-Aspartate. L-Aspartate + 2-Oxoglutarate <=> Oxaloacetate + L-Glutamate (R00355, EC 2.6.1.1). Catalysed by aspartate aminotransferase, mitochondrial: got2b (140301847).
Acetate <=> Acetyl-CoA. ATP + Acetate + CoA <=> AMP + Diphosphate + Acetyl-CoA (R00235, EC 6.2.1.1). Catalysed by acetyl-CoA synthetase: 140266748, acss2l (140268407), acss2 (140271514), acss1 (140312681).
(2R)-3-Sulfolactate <=> 3-Sulfopyruvate. (2R)-3-Sulfolactate + NAD+ <=> 3-Sulfopyruvate + NADH + H+ (R07136, EC 1.1.1.37). Catalysed by malate dehydrogenase: mdh2.
3-Oxopropanoate <=> Acetyl-CoA. 3-Oxopropanoate + CoA + NAD+ <=> Acetyl-CoA + CO2 + NADH + H+ (R00705, EC 1.2.1.18, 1.2.1.27). Catalysed by malonate-semialdehyde dehydrogenase (acetylating) / methylmalonate-semialdehyde dehydrogenase: 140267119, aldh6a1 (140270864).
3-Oxopropanoate <=> Acetyl-CoA. 3-Oxopropanoate + CoA + NADP+ <=> Acetyl-CoA + CO2 + NADPH + H+ (R00706, EC 1.2.1.18). Catalysed by malonate-semialdehyde dehydrogenase (acetylating) / methylmalonate-semialdehyde dehydrogenase: 140267119, aldh6a1.
Glycerone <=> Glycerone phosphate. ATP + Glycerone <=> ADP + Glycerone phosphate (R01011, EC 2.7.1.29). Catalysed by triose/dihydroxyacetone kinase / FAD-AMP lyase (cyclizing): tkfc (140282058).
D-Fructose 6-phosphate <=> D-Fructose 1,6-bisphosphate. ATP + D-Fructose 6-phosphate <=> ADP + D-Fructose 1,6-bisphosphate (R00756, EC 2.7.1.11). Catalysed by 6-phosphofructokinase 1: 140268409, 140272002, pfkpa (140284721), pfkmb (140303521), pfkla (140319516).
Acetaldehyde <=> Acetate. Acetaldehyde + NAD+ + H2O <=> Acetate + NADH + H+ (R00710, EC 1.2.1.3). Catalysed by aldehyde dehydrogenase family 9 member A1: aldh9a1b (140269270), 140305788, 140312427.
Acetaldehyde <=> Acetate. Acetaldehyde + NADP+ + H2O <=> Acetate + NADPH + H+ (R00711, EC 1.2.1.5). Catalysed by aldehyde dehydrogenase (NAD(P)+): aldh3b1 (140273339), aldh3b4 (140309916).
Ethylene oxide <=> Ethylene glycol. Ethylene oxide + H2O <=> Ethylene glycol (R05842, EC 3.3.2.10). Catalysed by soluble epoxide hydrolase / lipid-phosphate phosphatase: ephx2 (140279022).
Glycolate <=> Glyoxylate. Glycolate + NADP+ <=> Glyoxylate + NADPH + H+ (R00465, EC 1.1.1.79). Catalysed by glyoxylate/hydroxypyruvate reductase: grhprb, grhpra.
Succinate <=> Succinyl-CoA. ITP + Succinate + CoA <=> IDP + Orthophosphate + Succinyl-CoA (R00727, EC 6.2.1.4). Catalysed by succinyl-CoA synthetase alpha subunit: suclg1 (140306009); succinyl-CoA synthetase beta subunit: suclg2 (140303779), sucla2 (140319665).
Fumarate + Acetoacetate <=> 4-Fumarylacetoacetate. Acetoacetate + Fumarate <=> 4-Fumarylacetoacetate + H2O (R01364, EC 3.7.1.2). Catalysed by fumarylacetoacetase: fah (140302280).
Pyruvate <=> Phosphoenolpyruvate. ATP + Pyruvate <=> ADP + Phosphoenolpyruvate (R00200, EC 2.7.1.40). Catalysed by pyruvate kinase: pkma (140301647), pkmb (140307269), pklr (140316320).
Pyruvate <=> Acetyl-CoA. Pyruvate + CoA + NAD+ <=> Acetyl-CoA + CO2 + NADH + H+ (R00209, EC 1.2.1.104). Catalysed by pyruvate dehydrogenase E1 component subunit beta: pdhb (140302918); dihydrolipoyl dehydrogenase: dld (140307578); pyruvate dehydrogenase E2 component (dihydrolipoyllysine-residue acetyltransferase): dlat (140279709).
Succinate semialdehyde <=> Succinate. Succinate semialdehyde + NAD+ + H2O <=> Succinate + NADH + H+ (R00713, EC 1.2.1.24). Catalysed by succinate-semialdehyde dehydrogenase: aldh5a1 (140315870).
L-Glutamate <=> 2-Oxoglutarate. L-Glutamate + NAD+ + H2O <=> 2-Oxoglutarate + Ammonia + NADH + H+ (R00243, EC 1.4.1.3). Catalysed by glutamate dehydrogenase (NAD(P)+): glud1b, 140312685.
2-Oxoglutarate <=> Succinyl-CoA. 2-Oxoglutarate + CoA + NAD+ <=> Succinyl-CoA + CO2 + NADH + H+ (R08549, EC 1.2.1.105). Catalysed by 2-oxoglutarate dehydrogenase E1 component: 140277389, ogdha (140309307), ogdhl (140313010); dihydrolipoyl dehydrogenase: dld; 2-oxoglutarate dehydrogenase E2 component (dihydrolipoamide succinyltransferase): 140266753, dlst (140269943).
L-Glutamate <=> 4-Aminobutanoate. L-Glutamate <=> 4-Aminobutanoate + CO2 (R00261, EC 4.1.1.15). Catalysed by glutamate decarboxylase: 140319438.
L-Glutamate <=> L-Glutamyl-tRNA(Glu). tRNA(Glu) + L-Glutamate + ATP <=> L-Glutamyl-tRNA(Glu) + Diphosphate + AMP (R05578, EC 6.1.1.17). Catalysed by glutamyl-tRNA synthetase: ears2 (140305731); bifunctional glutamyl/prolyl-tRNA synthetase: eprs1 (140302210).
5-Aminolevulinate <=> Porphobilinogen. 2 5-Aminolevulinate <=> Porphobilinogen + 2 H2O (R00036, EC 4.2.1.24). Catalysed by porphobilinogen synthase: alad (140277125).
Porphobilinogen <=> Hydroxymethylbilane. 4 Porphobilinogen + H2O <=> Hydroxymethylbilane + 4 Ammonia (R00084, EC 2.5.1.61). Catalysed by hydroxymethylbilane synthase: 140314755.
Hydroxymethylbilane <=> Uroporphyrinogen III. Hydroxymethylbilane <=> Uroporphyrinogen III + H2O (R03165, EC 4.2.1.75). Catalysed by uroporphyrinogen-III synthase: uros (140278634).
Isocitrate <=> 2-Oxoglutarate. Isocitrate + NAD+ <=> 2-Oxoglutarate + CO2 + NADH + H+ (R00709, EC 1.1.1.41). Catalysed by isocitrate dehydrogenase (NAD+): idh3g (140271779), 140301388, idh3b (140303756), idh3a (140307127).
D-Ribose 5-phosphate <=> 5-Phospho-alpha-D-ribose 1-diphosphate. ATP + D-Ribose 5-phosphate <=> AMP + 5-Phospho-alpha-D-ribose 1-diphosphate (R01049, EC 2.7.6.1). Catalysed by ribose-phosphate pyrophosphokinase: 140314095, prps1b (140318213).
L-Pipecolate <=> (S)-2,3,4,5-Tetrahydropyridine-2-carboxylate. L-Pipecolate + Oxygen <=> (S)-2,3,4,5-Tetrahydropyridine-2-carboxylate + Hydrogen peroxide (R02204, EC 1.5.3.7). Catalysed by sarcosine oxidase / L-pipecolate oxidase: pipox (140314793).
2-Phospho-D-glycerate <=> 3-Phospho-D-glycerate (R01518, EC 5.4.2.11). Catalysed by 2,3-bisphosphoglycerate-dependent phosphoglycerate mutase: pgam2 (140277185), pgam1b (140305402), 140313046; bisphosphoglycerate/phosphoglycerate mutase: bpgm (140306641).
Homogentisate <=> 4-Maleylacetoacetate. Homogentisate + Oxygen <=> 4-Maleylacetoacetate (R02519, EC 1.13.11.5). Catalysed by homogentisate 1,2-dioxygenase: hgd (140284207).
4-Maleylacetoacetate <=> 4-Fumarylacetoacetate (R03181, EC 5.2.1.2). Catalysed by maleylacetoacetate isomerase: gstz1 (140270866).
3-Fumarylpyruvate <=> Fumarate + Pyruvate. 3-Fumarylpyruvate + H2O <=> Fumarate + Pyruvate (R01085, EC 3.7.1.5). Catalysed by acylpyruvate hydrolase: fahd1 (140272905).
S-(Hydroxymethyl)glutathione <=> S-Formylglutathione. S-(Hydroxymethyl)glutathione + NAD+ <=> S-Formylglutathione + NADH + H+ (R06983, EC 1.1.1.284). Catalysed by S-(hydroxymethyl)glutathione dehydrogenase / alcohol dehydrogenase: 140317754.
5-Methyltetrahydrofolate <=> 5,10-Methylenetetrahydrofolate. 5-Methyltetrahydrofolate + NADP+ <=> 5,10-Methylenetetrahydrofolate + NADPH + H+ (R01224, EC 1.5.1.53). Catalysed by methylenetetrahydrofolate reductase (NADPH): mthfr (140271849).
D-Gluconic acid <=> 6-Phospho-D-gluconate. ATP + D-Gluconic acid <=> ADP + 6-Phospho-D-gluconate (R01737, EC 2.7.1.12). Catalysed by gluconokinase: 140309803.
Xanthine <=> Urate. Xanthine + NAD+ + H2O <=> Urate + NADH + H+ (R02103, EC 1.17.1.4). Catalysed by xanthine dehydrogenase/oxidase: 140288919.
Urate <=> 5-Hydroxyisourate. Urate + Oxygen + H2O <=> 5-Hydroxyisourate + Hydrogen peroxide (R02106, EC 1.7.3.3). Catalysed by urate oxidase: uox (140311845).
Allantoate <=> (S)-Ureidoglycolate + Urea. Allantoate + H2O <=> (S)-Ureidoglycolate + Urea (R02422, EC 3.5.3.4). Catalysed by allantoicase: allc (140266942).
Ammonia <=> L-Glutamine. ATP + L-Glutamate + Ammonia <=> ADP + Orthophosphate + L-Glutamine (R00253, EC 6.3.1.2). Catalysed by glutamine synthetase: glula (140269388), 140277234.
1,3,7-Trimethyluric acid <=> 3,6,8-Trimethylallantoin. 1,3,7-Trimethyluric acid + Oxygen + 2 H2O <=> 3,6,8-Trimethylallantoin + CO2 + Hydrogen peroxide (R07981, EC 1.7.3.3). Catalysed by urate oxidase: uox.
3'-Phosphoadenylyl sulfate <=> Adenylyl sulfate. 3'-Phosphoadenylyl sulfate + H2O <=> Adenylyl sulfate + Orthophosphate (R00508, EC 3.1.3.7). Catalysed by 3'(2'), 5'-bisphosphate nucleotidase: bpnt1 (140266762); Golgi-resident PAP phosphatase: bpnt2 (140268727).
Sulfite <=> Sulfate. Sulfite + Oxygen + H2O <=> Sulfate + Hydrogen peroxide (R00533, EC 1.8.3.1). Catalysed by sulfite oxidase: suox (140303565).
Hydrogen sulfide <=> S-Sulfanylglutathione. Hydrogen sulfide + Glutathione + Quinone <=> S-Sulfanylglutathione + Hydroquinone (R11929, EC 1.8.5.8). Catalysed by eukaryotic sulfide quinone oxidoreductase: sqor (140307260).
UDP-glucose <=> UDP-glucuronate. UDP-glucose + H2O + 2 NAD+ <=> UDP-glucuronate + 2 NADH + 2 H+ (R00286, EC 1.1.1.22). Catalysed by UDPglucose 6-dehydrogenase: ugdh (140304584).
O-Phospho-L-serine <=> L-Serine. O-Phospho-L-serine + H2O <=> L-Serine + Orthophosphate (R00582, EC 3.1.3.3). Catalysed by phosphoserine phosphatase: psph (140314356).
Ethanol <=> Acetaldehyde. Ethanol + NADP+ <=> Acetaldehyde + NADPH + H+ (R00746, EC 1.1.1.2). Catalysed by alcohol dehydrogenase (NADP+): akr1a1a (140309948), akr1a1b (140312384).
Ethanol <=> Acetaldehyde. Ethanol + NAD+ <=> Acetaldehyde + NADH + H+ (R00754, EC 1.1.1.1). Catalysed by S-(hydroxymethyl)glutathione dehydrogenase / alcohol dehydrogenase: 140317754.
D-Fructose 1-phosphate <=> Glycerone phosphate. D-Fructose 1-phosphate <=> Glycerone phosphate + D-Glyceraldehyde (R02568, EC 4.1.2.13). Catalysed by fructose-bisphosphate aldolase, class I: aldoab, aldocb, aldoca, aldob.
alpha-D-Glucose <=> beta-D-Glucose (R01602, EC 5.1.3.3). Catalysed by aldose 1-epimerase: galm (140313453).
D-Glucono-1,5-lactone <=> D-Gluconic acid. D-Glucono-1,5-lactone + H2O <=> D-Gluconic acid (R01519, EC 3.1.1.17). Catalysed by gluconolactonase: rgn (140289666).
beta-D-Glucose <=> beta-D-Glucose 6-phosphate. ATP + beta-D-Glucose <=> ADP + beta-D-Glucose 6-phosphate (R01600, EC 2.7.1.2). Catalysed by glucokinase: gck (140309624).
alpha-D-Glucose <=> alpha-D-Glucose 6-phosphate. ATP + alpha-D-Glucose <=> ADP + alpha-D-Glucose 6-phosphate (R01786, EC 2.7.1.2). Catalysed by glucokinase: gck.
D-Glucose 1-phosphate <=> alpha-D-Glucose 6-phosphate (R00959, EC 5.4.2.2). Catalysed by phosphoglucomutase: 140269267.
Benzoyl phosphate <=> Benzoate. Benzoyl phosphate + H2O <=> Benzoate + Orthophosphate (R01421, EC 3.6.1.7). Catalysed by acylphosphatase: acyp1 (140270137), 140312713.
D-Glucuronate <=> D-Glucuronate 1-phosphate. ATP + D-Glucuronate <=> ADP + D-Glucuronate 1-phosphate (R01476, EC 2.7.1.43). Catalysed by glucuronokinase: gkup (140314762).
Pyridoxamine <=> Pyridoxal. Pyridoxamine + H2O + Oxygen <=> Pyridoxal + Ammonia + Hydrogen peroxide (R01710, EC 1.4.3.5). Catalysed by pyridoxamine 5'-phosphate oxidase: pnpo (140278460).
Pyridoxine <=> Pyridoxal. Pyridoxine + Oxygen <=> Pyridoxal + Hydrogen peroxide (R01711, EC 1.4.3.5). Catalysed by pyridoxamine 5'-phosphate oxidase: pnpo.
L-Threonine <=> Glycine. L-Threonine <=> Glycine + Acetaldehyde (R00751, EC 4.1.2.48). Catalysed by threonine aldolase: tha1 (140278113).
(S)-Lactate <=> Pyruvate. (S)-Lactate + NAD+ <=> Pyruvate + NADH + H+ (R00703, EC 1.1.1.27). Catalysed by L-lactate dehydrogenase: ldhba (140283241), ldha (140306893), ldhbb (140307328).
epsilon-Caprolactone <=> 6-Hydroxyhexanoic acid. epsilon-Caprolactone + H2O <=> 6-Hydroxyhexanoic acid (R03751, EC 3.1.1.17). Catalysed by gluconolactonase: rgn.
6-Hydroxyhexanoic acid <=> Adipate semialdehyde. 6-Hydroxyhexanoic acid + NADP+ <=> Adipate semialdehyde + NADPH + H+ (R05231, EC 1.1.1.2). Catalysed by alcohol dehydrogenase (NADP+): akr1a1a, akr1a1b.
3-Hydroxy-3-(4-methylpent-3-en-1-yl)glutaryl-CoA <=> 7-Methyl-3-oxo-6-octenoyl-CoA. 3-Hydroxy-3-(4-methylpent-3-en-1-yl)glutaryl-CoA <=> 7-Methyl-3-oxo-6-octenoyl-CoA + Acetate (R08090, EC 4.1.3.4). Catalysed by hydroxymethylglutaryl-CoA lyase: hmgcl (140270418), hmgcll1 (140313139).
3-Hydroxy-5-methylhex-4-enoyl-CoA <=> 5-Methyl-3-oxo-4-hexenoyl-CoA. 3-Hydroxy-5-methylhex-4-enoyl-CoA + NAD+ <=> 5-Methyl-3-oxo-4-hexenoyl-CoA + NADH + H+ (R08094, EC 1.1.1.35). Catalysed by 3-hydroxyacyl-CoA dehydrogenase: hadh.
O-Phospho-L-serine <=> 3-Phosphonooxypyruvate. O-Phospho-L-serine + 2-Oxoglutarate <=> 3-Phosphonooxypyruvate + L-Glutamate (R04173, EC 2.6.1.52). Catalysed by phosphoserine aminotransferase: psat1 (140309600).
trans-3-Chloro-2-propene-1-ol <=> trans-3-Chloroallyl aldehyde. trans-3-Chloro-2-propene-1-ol + NAD+ <=> trans-3-Chloroallyl aldehyde + NADH + H+ (R05233, EC 1.1.1.1). Catalysed by S-(hydroxymethyl)glutathione dehydrogenase / alcohol dehydrogenase: 140317754.
cis-3-Chloro-2-propene-1-ol <=> cis-3-Chloroallyl aldehyde. cis-3-Chloro-2-propene-1-ol + NAD+ <=> cis-3-Chloroallyl aldehyde + NADH + H+ (R05234, EC 1.1.1.1). Catalysed by S-(hydroxymethyl)glutathione dehydrogenase / alcohol dehydrogenase: 140317754.
Phenylacetaldehyde <=> Phenylacetic acid. Phenylacetaldehyde + NAD+ + H2O <=> Phenylacetic acid + NADH + H+ (R02536, EC 1.2.1.5). Catalysed by aldehyde dehydrogenase (NAD(P)+): aldh3b1, aldh3b4.
Phenylacetaldehyde <=> Phenylacetic acid. Phenylacetaldehyde + NADP+ + H2O <=> Phenylacetic acid + NADPH + H+ (R02537, EC 1.2.1.5). Catalysed by aldehyde dehydrogenase (NAD(P)+): aldh3b1, aldh3b4.
1-Hydroxymethylnaphthalene <=> 1-Naphthaldehyde. 1-Hydroxymethylnaphthalene + NAD+ <=> 1-Naphthaldehyde + NADH + H+ (R06917, EC 1.1.1.1). Catalysed by S-(hydroxymethyl)glutathione dehydrogenase / alcohol dehydrogenase: 140317754.
(2-Naphthyl)methanol <=> 2-Naphthaldehyde. (2-Naphthyl)methanol + NAD+ <=> 2-Naphthaldehyde + NADH + H+ (R06927, EC 1.1.1.1). Catalysed by S-(hydroxymethyl)glutathione dehydrogenase / alcohol dehydrogenase: 140317754.

## Other genes on the map
amacr (140277056): alpha-methylacyl-CoA racemase [K01796; EC 5.1.99.4]

Name of this pathway: Microbial metabolism in diverse environments - Leuresthes tenuis (California grunion)
KEGG pathway ltu01120
Class: Pathway map

## Modules complete in this genome
Pentose phosphate pathway, non-oxidative phase, fructose-6P => ribose-5P (M00007)
